Lactobacillus antri DSM 16041 (Tjmoutinho/Lactobacillus): Transport
Organism: Limosilactobacillus antri DSM 16041
88 reactions and 60 genes.
The model file names no subsystems; reactions are grouped by the subsystem or pathway that their identifiers have in BiGG, VMH, KEGG or MetaCyc, so a group may be only a fragment of its pathway.

reaction | equation | compartment | EC | gene rule | PMID
rxn10118_c: hydrogenase (ubiquinone-8: 2 protons) | 2 H+ [cytosol] + H2 [cytosol] + Ubiquinone-8 [cytosol] => 2 H+ [extracellular] + Ubiquinol-8 [cytosol] | several | 1.18.99.1 | 525309_._3_._peg_._1005 | -
rxn05614_c: L-methionine R-oxide transport via ABC system | H2O [cytosol] + ATP [cytosol] + L-methionine R-oxide [extracellular] => ADP [cytosol] + Phosphate [cytosol] + H+ [cytosol] + L-methionine R-oxide [cytosol] | several | - | (525309_._3_._peg_._1213 or 525309_._3_._peg_._1879) and (525309_._3_._peg_._1215 or 525309_._3_._peg_._1881) | -
rxn10344_c: Lead (Pb+2) ABC transporter | H2O [cytosol] + ATP [cytosol] + Pb [cytosol] => ADP [cytosol] + Phosphate [cytosol] + H+ [cytosol] + Pb [extracellular] | several | - | 525309_._3_._peg_._1486 or 525309_._3_._peg_._1699 or 525309_._3_._peg_._1868 or 525309_._3_._peg_._735 | -
rxn05582_c: glycine transport in/out via proton symport | Glycine [extracellular] + H+ [extracellular] <=> Glycine [cytosol] + H+ [cytosol] | several | 2.A.3.1.- | 525309_._3_._peg_._1148 or 525309_._3_._peg_._1149 or 525309_._3_._peg_._1766 | -
rxn05647_c: salicin transport via PEP:Pyr PTS | Phosphoenolpyruvate [cytosol] + Salicin [extracellular] <=> Pyruvate [cytosol] + Salicin-6P [cytosol] | several | - | 525309_._3_._peg_._1088 or 525309_._3_._peg_._1595 | -
rxn05569_c: D-glucosamine transport via PEP:Pyr PTS | Phosphoenolpyruvate [cytosol] + GLUM [extracellular] <=> Pyruvate [cytosol] + D-Glucosamine phosphate [cytosol] | several | - | 525309_._3_._peg_._1088 or 525309_._3_._peg_._1595 | -
rxn05560_c: D-fructose transport via PEP:Pyr PTS | Phosphoenolpyruvate [cytosol] + D-Fructose [extracellular] <=> Pyruvate [cytosol] + D-fructose-1-phosphate [cytosol] | several | - | 525309_._3_._peg_._1088 or 525309_._3_._peg_._1595 | -
rxn05617_c: mannitol transport via PEP:Pyr PTS | Phosphoenolpyruvate [cytosol] + D-Mannitol [extracellular] <=> Pyruvate [cytosol] + D-mannitol-1-phosphate [cytosol] | several | - | 525309_._3_._peg_._1088 or 525309_._3_._peg_._1595 | -
rxn05607_c: maltose transport via PEP:Pyr PTS | Phosphoenolpyruvate [cytosol] + Maltose [extracellular] <=> Pyruvate [cytosol] + maltose-6-phosphate [cytosol] | several | - | 525309_._3_._peg_._1088 or 525309_._3_._peg_._1595 | -
rxn05655_c: sucrose transport via PEP:Pyr PTS | Phosphoenolpyruvate [cytosol] + Sucrose [extracellular] <=> Pyruvate [cytosol] + 6-Phosphosucrose [cytosol] | several | - | 525309_._3_._peg_._1088 or 525309_._3_._peg_._1595 | -
rxn05567_c: Galactitol transport via PEP:Pyr PTS | Phosphoenolpyruvate [cytosol] + Dulcose [extracellular] <=> Pyruvate [cytosol] + Galactitol 1-phosphate [cytosol] | several | - | 525309_._3_._peg_._1088 or 525309_._3_._peg_._1595 | -
rxn05485_c: N-Acetyl-D-glucosamine transport via PEP:Pyr PTS | Phosphoenolpyruvate [cytosol] + N-Acetyl-D-glucosamine [extracellular] <=> Pyruvate [cytosol] + N-Acetyl-D-glucosamine 6-phosphate [cytosol] | several | - | 525309_._3_._peg_._1088 or 525309_._3_._peg_._1595 | -
rxn05501_c: arbutin transport via PEP:Pyr PTS | Phosphoenolpyruvate [cytosol] + Ursin [extracellular] <=> Pyruvate [cytosol] + Arbutin-6P [cytosol] | several | - | 525309_._3_._peg_._1088 or 525309_._3_._peg_._1595 | -
rxn10184_c: D-sorbitol transport via PEP:Pyr PTS | Phosphoenolpyruvate [cytosol] + Sorbitol [extracellular] <=> Pyruvate [cytosol] + Sorbitol 6-phosphate [cytosol] | several | - | 525309_._3_._peg_._1088 or 525309_._3_._peg_._1595 | -
rxn05610_c: D-mannose transport via PEP:Pyr PTS | Phosphoenolpyruvate [cytosol] + D-Mannose [extracellular] <=> Pyruvate [cytosol] + D-mannose-6-phosphate [cytosol] | several | - | 525309_._3_._peg_._1088 or 525309_._3_._peg_._1595 | -
rxn05226_c: D-glucose transport via PEP:Pyr PTS | D-Glucose [extracellular] + Phosphoenolpyruvate [cytosol] <=> Pyruvate [cytosol] + D-glucose-6-phosphate [cytosol] | several | - | 525309_._3_._peg_._1088 or 525309_._3_._peg_._1595 | -
rxn02005_c: trehalose transport via PEP:Pyr PTS | Phosphoenolpyruvate [cytosol] + TRHL [extracellular] <=> Pyruvate [cytosol] + Trehalose 6-phosphate [cytosol] | several | - | 525309_._3_._peg_._1088 or 525309_._3_._peg_._1595 | -
rxn05516_c: Cadmium-translocating P-type ATPase | H2O [cytosol] + ATP [cytosol] + Cd2+ [cytosol] => ADP [cytosol] + Phosphate [cytosol] + H+ [cytosol] + Cd2+ [extracellular] | several | 3.6.3.3, 3.6.3.46, 3.A.3.-.- | 525309_._3_._peg_._1486 or 525309_._3_._peg_._1699 or 525309_._3_._peg_._1868 or 525309_._3_._peg_._735 | -
rxn05319_c: H2Ot5 | H2O [cytosol] => H2O [extracellular] | several | - | - | -
rxn05298_c: Na+/glutamate symport | L-Glutamate [extracellular] + Na+ [extracellular] <=> L-Glutamate [cytosol] + Na+ [cytosol] | several | - | 525309_._3_._peg_._1365 | -
rxn10136_c: 4-aminobutyrate/glutamate antiport | L-Glutamate [extracellular] + GABA [cytosol] <=> L-Glutamate [cytosol] + GABA [extracellular] | several | - | 525309_._3_._peg_._905 | -
rxn10125_c: NAD(P) transhydrogenase | NADH [cytosol] + NADP [cytosol] + 2 H+ [extracellular] <=> NAD [cytosol] + NADPH [cytosol] + 2 H+ [cytosol] | several | 1.6.1.1 | (525309_._3_._peg_._326 or 525309_._3_._peg_._327) and 525309_._3_._peg_._325 | -
rxn05571_c: D-gluconate transport via proton symport, reversible | H+ [extracellular] + GLCN [extracellular] <=> H+ [cytosol] + GLCN [cytosol] | several | - | 525309_._3_._peg_._59 | -
rxn05555_c: iron (II) transport via ABC system | H2O [cytosol] + ATP [cytosol] + Fe2+ [extracellular] => ADP [cytosol] + Phosphate [cytosol] + H+ [cytosol] + Fe2+ [cytosol] | several | - | 525309_._3_._peg_._1945 | -
rxn10181_c: NMN permease | Nicotinamide ribonucleotide [extracellular] <=> Nicotinamide ribonucleotide [cytosol] | several | - | 525309_._3_._peg_._23 | -
rxn05145_c: phosphate-transporting ATPase | H2O [cytosol] + ATP [cytosol] + Phosphate [extracellular] <=> ADP [cytosol] + 2 Phosphate [cytosol] + H+ [cytosol] | several | 3.6.3.27, 3.A.1.7.-, 7.3.2.1 | 525309_._3_._peg_._1277 and 525309_._3_._peg_._1278 and 525309_._3_._peg_._1279 and 525309_._3_._peg_._1280 | -
rxn05219_c: nonpolar-amino-acid-transporting ATPase | H2O [cytosol] + ATP [cytosol] + L-Methionine [extracellular] => ADP [cytosol] + Phosphate [cytosol] + L-Methionine [cytosol] + H+ [cytosol] | several | 3.6.3.22 | (525309_._3_._peg_._1213 or 525309_._3_._peg_._1879) and (525309_._3_._peg_._1215 or 525309_._3_._peg_._1881) | -
rxn10113_c: cytochrome oxidase bo3 (ubiquinol-8: 2.5 protons) | 0.5 O2 [cytosol] + 2.5 H+ [cytosol] + Ubiquinol-8 [cytosol] => H2O [cytosol] + 2.5 H+ [extracellular] + Ubiquinone-8 [cytosol] | several | - | 525309_._3_._peg_._1005 and 525309_._3_._peg_._1006 | -
rxn05150_c: zinc transport via ABC system | H2O [cytosol] + ATP [cytosol] + Zn2+ [extracellular] => ADP [cytosol] + Phosphate [cytosol] + Zn2+ [cytosol] + H+ [cytosol] | several | 3.A.1.15.-, 7.2.2.s | 525309_._3_._peg_._1963 | -
rxn05681_c: 2-dehydro-3-deoxy-D-gluconate transport via proton symport, reversible | H+ [extracellular] + 2-keto-3-deoxygluconate [extracellular] <=> H+ [cytosol] + 2-keto-3-deoxygluconate [cytosol] | several | - | 525309_._3_._peg_._1871 | -
rxn05649_c: D-serine transport via proton symport | H+ [extracellular] + D-Serine [extracellular] <=> H+ [cytosol] + D-Serine [cytosol] | several | 2.A.3.1.- | 525309_._3_._peg_._1148 or 525309_._3_._peg_._1149 or 525309_._3_._peg_._1766 | -
rxn05307_c: SERt2 | L-Serine [extracellular] + H+ [extracellular] <=> L-Serine [cytosol] + H+ [cytosol] | several | 2.A.42.-.- | 525309_._3_._peg_._1148 or 525309_._3_._peg_._1149 or 525309_._3_._peg_._1766 | -
rxn05671_c: D-xylose transport in via proton symport | H+ [extracellular] + Xylose [extracellular] <=> H+ [cytosol] + Xylose [cytosol] | several | - | (525309_._3_._peg_._403 or 525309_._3_._peg_._406) or (525309_._3_._peg_._336 or 525309_._3_._peg_._408) | -
rxn05183_c: D-methionine transport via ABC system | H2O [cytosol] + ATP [cytosol] + D-Methionine [extracellular] => ADP [cytosol] + Phosphate [cytosol] + H+ [cytosol] + D-Methionine [cytosol] | several | 7.4.2.j | (525309_._3_._peg_._1213 or 525309_._3_._peg_._1879) and (525309_._3_._peg_._1215 or 525309_._3_._peg_._1881) | -
rxn05202_c: Xanthine ion-coupled transport | H+ [extracellular] + XAN [extracellular] <=> H+ [cytosol] + XAN [cytosol] | several | 2.A.40.-.- | 525309_._3_._peg_._874 | -
rxn05682_c: allantoin transport in via proton symport | H+ [extracellular] + Allantoin [extracellular] <=> H+ [cytosol] + Allantoin [cytosol] | several | - | 525309_._3_._peg_._1577 | -
rxn05645_c: riboflavin transport in via proton symport | H+ [extracellular] + Riboflavin [extracellular] <=> H+ [cytosol] + Riboflavin [cytosol] | several | - | 525309_._3_._peg_._598 | -
rxn05494_c: D-alanine transport via proton symport | H+ [extracellular] + D-Alanine [extracellular] <=> H+ [cytosol] + D-Alanine [cytosol] | several | 2.A.3.1.- | (525309_._3_._peg_._1148 or 525309_._3_._peg_._1149 or 525309_._3_._peg_._1766) or (525309_._3_._peg_._1148 or 525309_._3_._peg_._1149 or 525309_._3_._peg_._1766) | -
rxn05566_c: D-galactose transport in via proton symport | H+ [extracellular] + Galactose [extracellular] <=> H+ [cytosol] + Galactose [cytosol] | several | - | 525309_._3_._peg_._318 | -
rxn05527_c: cytosine transport in via proton symport | H+ [extracellular] + Cytosine [extracellular] <=> H+ [cytosol] + Cytosine [cytosol] | several | - | 525309_._3_._peg_._1577 | -
rxn05207_c: Na+/malate symporter | L-Malate [extracellular] + Na+ [extracellular] <=> L-Malate [cytosol] + Na+ [cytosol] | several | - | 525309_._3_._peg_._801 | -
rxn05605_c: Maltose permease MAL31 | H+ [extracellular] + L-Malate [extracellular] <=> H+ [cytosol] + L-Malate [cytosol] | several | 2.A.56.-.- | 525309_._3_._peg_._801 | -
rxn09657_c: Thiamine transporter | H+ [extracellular] + Thiamin [extracellular] <=> H+ [cytosol] + Thiamin [cytosol] | several | - | 525309_._3_._peg_._1577 | -
rxn09674_c: L-lysine reversible transport via proton symport | L-Lysine [extracellular] + H+ [extracellular] <=> L-Lysine [cytosol] + H+ [cytosol] | several | - | 525309_._3_._peg_._1002 or 525309_._3_._peg_._839 | -
rxn05195_c: ATP phosphohydrolase (ferric-ion-transporting) | H2O [cytosol] + ATP [cytosol] + fe3 [extracellular] => ADP [cytosol] + Phosphate [cytosol] + H+ [cytosol] + fe3 [cytosol] | several | 3.6.3.30, 7.2.2.e | - | -
rxn05209_c: Proton sodium antiport | H+ [cytosol] + Na+ [extracellular] <=> H+ [extracellular] + Na+ [cytosol] | several | - | 525309_._3_._peg_._1910 or 525309_._3_._peg_._1402 or (525309_._3_._peg_._1402 and 525309_._3_._peg_._1603) | -
rxn10121_c: Nitrate reductase (Menaquinol-8) | 2 H+ [cytosol] + Nitrate [cytosol] + Menaquinol 8 [cytosol] <=> H2O [cytosol] + 2 H+ [extracellular] + Nitrite [cytosol] + Menaquinone 8 [cytosol] | several | - | 525309_._3_._peg_._1620 and 525309_._3_._peg_._1621 and 525309_._3_._peg_._1622 and 525309_._3_._peg_._1623 | -
rxn05618_c: manganese transport in via proton symport | Mn2+ [extracellular] + H+ [extracellular] => Mn2+ [cytosol] + H+ [cytosol] | several | 2.A.55.-.- | 525309_._3_._peg_._1309 or 525309_._3_._peg_._1866 | -
rxn10474_c: cobalt transport in/out via permease (no H+) | Co2+ [cytosol] <=> Co2+ [extracellular] | several | - | 525309_._3_._peg_._1425 | -
rxn10120_c: Nitrate reductase (Ubiquinol-8) | 2 H+ [cytosol] + Nitrate [cytosol] + Ubiquinol-8 [cytosol] => H2O [cytosol] + 2 H+ [extracellular] + Nitrite [cytosol] + Ubiquinone-8 [cytosol] | several | 1.7.99.4 | 525309_._3_._peg_._1620 and 525309_._3_._peg_._1621 and 525309_._3_._peg_._1622 and 525309_._3_._peg_._1623 | -
rxn05613_c: L-methionine S-oxide transport via ABC system | H2O [cytosol] + ATP [cytosol] + L-Methionine S-oxide [extracellular] => ADP [cytosol] + Phosphate [cytosol] + H+ [cytosol] + L-Methionine S-oxide [cytosol] | several | - | (525309_._3_._peg_._1213 or 525309_._3_._peg_._1879) and (525309_._3_._peg_._1215 or 525309_._3_._peg_._1881) | -
rxn10473_c: chlorideion transport out via diffusion | Cl- [cytosol] <=> Cl- [extracellular] | several | - | 525309_._3_._peg_._42 | -
rxn05493_c: Transport of a-ketoglutarate, extracellular | 2-Oxoglutarate [extracellular] + H+ [extracellular] <=> 2-Oxoglutarate [cytosol] + H+ [cytosol] | several | 2.A.1.6.- | 525309_._3_._peg_._801 | -
rxn10343_c: Mercury (Hg+2) ABC transporter | H2O [cytosol] + ATP [cytosol] + Hg2+ [cytosol] => ADP [cytosol] + Phosphate [cytosol] + H+ [cytosol] + Hg2+ [extracellular] | several | - | 525309_._3_._peg_._1486 or 525309_._3_._peg_._1699 or 525309_._3_._peg_._1868 or 525309_._3_._peg_._735 | -
rxn10806_c: cytochrome oxidase bd (menaquinol-8: 2 protons) | 0.5 O2 [cytosol] + 2 H+ [cytosol] + Menaquinol 8 [cytosol] => H2O [cytosol] + 2 H+ [extracellular] + Menaquinone 8 [cytosol] | several | - | 525309_._3_._peg_._1005 or 525309_._3_._peg_._1006 | -
rxn05223_c: Biotin ABC transporter | H2O [cytosol] + ATP [cytosol] + BIOT [extracellular] => ADP [cytosol] + Phosphate [cytosol] + H+ [cytosol] + BIOT [cytosol] | several | - | 525309_._3_._peg_._1749 | -
rxn05468_c: O2 transport via diffusion | O2 [extracellular] <=> O2 [cytosol] | several | - | - | -
rxn05197_c: Uracil permease | H+ [extracellular] + Uracil [extracellular] <=> H+ [cytosol] + Uracil [cytosol] | several | 2.A.40.-.- | 525309_._3_._peg_._1577 | -
rxn05155_c: ATP phosphohydrolase (polar-amino-acid-importing) | H2O [cytosol] + ATP [cytosol] + L-Glutamine [extracellular] => ADP [cytosol] + Phosphate [cytosol] + L-Glutamine [cytosol] + H+ [cytosol] | several | 3.6.3.21, 7.4.2.1 | 525309_._3_._peg_._1150 | -
rxn05206_c: Potassium uptake | K+ [extracellular] <=> K+ [cytosol] | several | 1.A.1.-.- | 525309_._3_._peg_._1831 | -
rxn10169_c: Lactose transport via proton symport | H+ [extracellular] + LACT [extracellular] <=> H+ [cytosol] + LACT [cytosol] | several | - | 525309_._3_._peg_._342 | -
rxn05177_c: thiamine transport via ABC system | H2O [cytosol] + ATP [cytosol] + Thiamin [extracellular] => ADP [cytosol] + Phosphate [cytosol] + H+ [cytosol] + Thiamin [cytosol] | several | 7.6.2.p | (525309_._3_._peg_._1404 or 525309_._3_._peg_._2046) and (525309_._3_._peg_._1405 or 525309_._3_._peg_._2045) | -
rxn05593_c: Myo-inositol transporter 1 | H+ [extracellular] + L-Inositol [extracellular] <=> H+ [cytosol] + L-Inositol [cytosol] | several | - | 525309_._3_._peg_._1857 | -
rxn05467_c: CO2 transporter via diffusion | CO2 [extracellular] <=> CO2 [cytosol] | several | - | - | -
rxn05175_c: spermidine transport via ABC system | H2O [cytosol] + ATP [cytosol] + Spermidine [extracellular] => ADP [cytosol] + Phosphate [cytosol] + H+ [cytosol] + Spermidine [cytosol] | several | 3.6.3.31 | - | -
rxn09677_c: oxidized glutathione irreversible uniport | Oxidized glutathione [extracellular] => Oxidized glutathione [cytosol] | several | - | - | -
rxn05243_c: Branched chain amino acid:H+ symporter (Leucine) | H+ [extracellular] + L-Leucine [extracellular] => H+ [cytosol] + L-Leucine [cytosol] | several | - | - | -
rxn05306_c: PHEt6 | L-Phenylalanine [extracellular] + H+ [extracellular] => L-Phenylalanine [cytosol] + H+ [cytosol] | several | 2.A.3.1.- | - | -
rxn05514_c: calcium transport in/out via proton antiporter | Ca2+ [extracellular] + H+ [cytosol] => Ca2+ [cytosol] + H+ [extracellular] | several | 2.A.19.-.- | - | -
rxn10161_c: Octadecanoate transport via proton symport | H+ [extracellular] + ocdca [extracellular] => H+ [cytosol] + ocdca [cytosol] | several | - | - | -
rxn05244_c: Branched chain amino acid:H+ symporter (Isoleucine) | H+ [extracellular] + L-Isoleucine [extracellular] => H+ [cytosol] + L-Isoleucine [cytosol] | several | - | - | -
rxn05148_c: Heme transport via ABC system | H2O [cytosol] + ATP [cytosol] + Heme [extracellular] => ADP [cytosol] + Phosphate [cytosol] + Heme [cytosol] + H+ [cytosol] | several | - | - | -
rxn12549_c: 4-Hydroxybenzoate transport via proton symport | H+ [extracellular] + 4-Hydroxybenzoate [extracellular] => H+ [cytosol] + 4-Hydroxybenzoate [cytosol] | several | - | - | -
rxn10832_c: CoA transporter | CoA [extracellular] => CoA [cytosol] | several | - | - | -
rxn05651_c: sulfate transport in via proton symport | Sulfate [extracellular] + H+ [extracellular] => Sulfate [cytosol] + H+ [cytosol] | several | 2.A.53.-.- | - | -
rxn05301_c: TYRt6 | H+ [extracellular] + L-Tyrosine [extracellular] => H+ [cytosol] + L-Tyrosine [cytosol] | several | 2.A.3.1.- | - | -
rxn05519_c: chorismate transport in/out via proton symport | H+ [extracellular] + Chorismate [extracellular] => H+ [cytosol] + Chorismate [cytosol] | several | - | - | -
rxn11263_c: putrescine transport via ABC system | H2O [cytosol] + ATP [cytosol] + Putrescine [extracellular] => ADP [cytosol] + Phosphate [cytosol] + H+ [cytosol] + Putrescine [cytosol] | several | 3.6.3.31 | - | -
rxn05299_c: HISt2 | H+ [extracellular] + L-Histidine [extracellular] => H+ [cytosol] + L-Histidine [cytosol] | several | - | - | -
rxn05237_c: ATP phosphohydrolase (polar-amino-acid-importing) | H2O [cytosol] + ATP [cytosol] + L-Cysteine [extracellular] => ADP [cytosol] + Phosphate [cytosol] + H+ [cytosol] + L-Cysteine [cytosol] | several | 3.6.3.21 | - | -
rxn05303_c: ARGt2 | L-Arginine [extracellular] + H+ [extracellular] => L-Arginine [cytosol] + H+ [cytosol] | several | - | - | -
rxn05663_c: L-tryptophan transport in via proton symport | L-Tryptophan [extracellular] + H+ [extracellular] => L-Tryptophan [cytosol] + H+ [cytosol] | several | 2.A.3.1.- | - | -
rxn05669_c: L-valine transport in via proton symport | H+ [extracellular] + L-Valine [extracellular] => H+ [cytosol] + L-Valine [cytosol] | several | - | - | -
rxn05255_c: folate transport via proton simport | H+ [extracellular] + Folate [extracellular] => H+ [cytosol] + Folate [cytosol] | several | - | - | -
rxn10481_c: Copper transport via ABC system | H2O [cytosol] + ATP [cytosol] + Cu2+ [extracellular] => ADP [cytosol] + Phosphate [cytosol] + Cu2+ [cytosol] + H+ [cytosol] | several | - | 525309_._3_._peg_._1486 or 525309_._3_._peg_._1699 or 525309_._3_._peg_._1868 or 525309_._3_._peg_._735 | -
rxn05528_c: Copper-transporting ATPase | H2O [cytosol] + ATP [cytosol] + Cu2+ [cytosol] => ADP [cytosol] + Phosphate [cytosol] + Cu2+ [extracellular] + H+ [cytosol] | several | 3.6.3.-, 3.6.3.4, 3.A.3.-.- | 525309_._3_._peg_._1486 or 525309_._3_._peg_._1699 or 525309_._3_._peg_._1868 or 525309_._3_._peg_._735 | -
rxn10571_c: Mg2+-importing ATPase | H2O [cytosol] + ATP [cytosol] + Mg [extracellular] => ADP [cytosol] + Phosphate [cytosol] + H+ [cytosol] + Mg [cytosol] | several | 3.6.3.2, 7.2.2.m | - | -
rxn05616_c: magnesium transport in/out via permease (no H+) | Mg [cytosol] <=> Mg [extracellular] | several | 1.A.35.-.- | 525309_._3_._peg_._1425 | -

Genes: 525309_._3_._peg_._1005, 525309_._3_._peg_._1213, 525309_._3_._peg_._1879, 525309_._3_._peg_._1215, 525309_._3_._peg_._1881, 525309_._3_._peg_._1486, 525309_._3_._peg_._1699, 525309_._3_._peg_._1868, 525309_._3_._peg_._735, 525309_._3_._peg_._1148, 525309_._3_._peg_._1149, 525309_._3_._peg_._1766, 525309_._3_._peg_._1088, 525309_._3_._peg_._1595, 525309_._3_._peg_._1365, 525309_._3_._peg_._326, 525309_._3_._peg_._327, 525309_._3_._peg_._325, 525309_._3_._peg_._59, 525309_._3_._peg_._1945, 525309_._3_._peg_._23, 525309_._3_._peg_._1277, 525309_._3_._peg_._1278, 525309_._3_._peg_._1279, 525309_._3_._peg_._1280, 525309_._3_._peg_._1006, 525309_._3_._peg_._1963, 525309_._3_._peg_._1871, 525309_._3_._peg_._905, 525309_._3_._peg_._403, 525309_._3_._peg_._406, 525309_._3_._peg_._336, 525309_._3_._peg_._408, 525309_._3_._peg_._874, 525309_._3_._peg_._1577, 525309_._3_._peg_._598, 525309_._3_._peg_._318, 525309_._3_._peg_._801, 525309_._3_._peg_._1002, 525309_._3_._peg_._839, 525309_._3_._peg_._1910, 525309_._3_._peg_._1402, 525309_._3_._peg_._1603, 525309_._3_._peg_._1620, 525309_._3_._peg_._1621, 525309_._3_._peg_._1622, 525309_._3_._peg_._1623, 525309_._3_._peg_._1309, 525309_._3_._peg_._1866, 525309_._3_._peg_._1425, 525309_._3_._peg_._42, 525309_._3_._peg_._1749, 525309_._3_._peg_._1150, 525309_._3_._peg_._1831, 525309_._3_._peg_._342, 525309_._3_._peg_._1404, 525309_._3_._peg_._2046, 525309_._3_._peg_._1405, 525309_._3_._peg_._2045, 525309_._3_._peg_._1857